ROS detoxification in Dietzia cinnamea NBRC 102147
Subsystem of AGORA2 Dietzia cinnamea NBRC 102147, a genome-scale metabolic model of Dietzia cinnamea NBRC 102147, version 2.01. It holds 3 reactions and 6 genes.

- 2 H+ + 2 superoxide -> Hydrogen peroxide + O2 in the cytosol. Superoxide Dismutase (EC 1.15.1.1), encoded by DCI01S_RS14960 or DCI01S_RS02920.
- Hydrogen peroxide + Reduced thioredoxin -> 2 H2O + Oxidized thioredoxin in the cytosol. hydrogen peroxide reductase (thioredoxin) (EC 1.11.1.7), encoded by DCI01S_RS05625.
- 2 Hydrogen peroxide -> 2 H2O + O2 in the cytosol. Hydrogen-Peroxide:Hydrogen-Peroxide Oxidoreductase Ec:1.11.1.6, encoded by DCI01S_RS09425 or DCI01S_RS07435 or DCI01S_RS01055.

Genes: DCI01S_RS14960, DCI01S_RS02920, DCI01S_RS05625, DCI01S_RS09425, DCI01S_RS07435, DCI01S_RS01055